Keratan sulfate degradation in Homo sapiens
Subsystem of blankName (saracardoso/Metabolic_Models), a genome-scale metabolic model of Homo sapiens. It holds 76 reactions and 13 genes.

1. MAR07373, EC 3.2.1.51
   H2O + keratan sulfate I -> 6-deoxy-L-galactose + keratan sulfate I, degradation product 1  (extracellular)
   Genes: FUCA2 or FUCA1

2. MAR07375, EC 3.2.1.51
   H2O + keratan sulfate I -> 6-deoxy-L-galactose + keratan sulfate I, degradation product 1  (lysosome)
   Genes: FUCA2 or FUCA1

3. MAR07376, EC 3.5.1.26
   H2O + keratan sulfate I, degradation product 1 -> [protein]-L-asparagine + keratan sulfate I, degradation product 2  (lysosome)
   Genes: AGA

4. MAR07377, EC 3.2.1.96
   H2O + keratan sulfate I, degradation product 2 -> keratan sulfate I, degradation product 3 + N-acetylglucosamine  (lysosome)
   Genes: ENGASE

5. MAR07378, EC 3.1.6.4, 3.2.1.18, 3.2.1.23, 3.4.16.5
   H2O + keratan sulfate I, degradation product 3 -> keratan sulfate I, degradation product 4 + N-acetylneuraminate  (lysosome)
   Genes: CTSA and GALNS and GLB1 and NEU1

6. MAR07379, EC 3.1.6.4, 3.2.1.18, 3.2.1.23, 3.4.16.5
   H2O + keratan sulfate I, degradation product 4 -> H+ + keratan sulfate I, degradation product 5 + sulfate  (lysosome)
   Genes: CTSA and GALNS and GLB1 and NEU1

7. MAR07380, EC 3.1.6.4, 3.2.1.18, 3.2.1.23, 3.4.16.5
   2 H2O + keratan sulfate I, degradation product 5 -> 2 galactose + keratan sulfate I, degradation product 6  (lysosome)
   Genes: CTSA and GALNS and GLB1 and NEU1

8. MAR07381, EC 3.1.6.14
   H2O + keratan sulfate I, degradation product 6 -> H+ + keratan sulfate I, degradation product 7 + sulfate  (lysosome)
   Genes: GNS Closed in the default model.

9. MAR07383, EC 3.2.1.52
   2 H2O + keratan sulfate I, degradation product 7 -> keratan sulfate I, degradation product 8 + 2 N-acetylglucosamine  (lysosome)
   Genes: HEXB or HEXD or HEXA Closed in the default model.

10. MAR07384, EC 3.1.6.4, 3.2.1.18, 3.2.1.23, 3.4.16.5
   H2O + keratan sulfate I, degradation product 8 -> galactose + keratan sulfate I, degradation product 9  (lysosome)
   Genes: CTSA and GALNS and GLB1 and NEU1

11. MAR07385, EC 3.1.6.14
   H2O + keratan sulfate I, degradation product 9 -> H+ + keratan sulfate I, degradation product 10 + sulfate  (lysosome)
   Genes: GNS Closed in the default model.

12. MAR07386, EC 3.2.1.52
   H2O + keratan sulfate I, degradation product 10 -> keratan sulfate I, degradation product 11 + N-acetylglucosamine  (lysosome)
   Genes: HEXB or HEXD or HEXA Closed in the default model.

13. MAR07388, EC 3.1.6.4, 3.2.1.18, 3.2.1.23, 3.4.16.5
   H2O + keratan sulfate I, degradation product 11 -> galactose + keratan sulfate I, degradation product 12  (lysosome)
   Genes: CTSA and GALNS and GLB1 and NEU1

14. MAR07389, EC 3.1.6.14
   H2O + keratan sulfate I, degradation product 12 -> H+ + keratan sulfate I, degradation product 13 + sulfate  (lysosome)
   Genes: GNS Closed in the default model.

15. MAR07390, EC 3.2.1.52
   H2O + keratan sulfate I, degradation product 13 -> keratan sulfate I, degradation product 14 + N-acetylglucosamine  (lysosome)
   Genes: HEXB or HEXD or HEXA Closed in the default model.

16. MAR07392, EC 3.1.6.4, 3.2.1.18, 3.2.1.23, 3.4.16.5
   H2O + keratan sulfate I, degradation product 14 -> galactose + keratan sulfate I, degradation product 15  (lysosome)
   Genes: CTSA and GALNS and GLB1 and NEU1

17. MAR07393, EC 3.1.6.14
   H2O + keratan sulfate I, degradation product 15 -> H+ + keratan sulfate I, degradation product 16 + sulfate  (lysosome)
   Genes: GNS Closed in the default model.

18. MAR07394, EC 3.2.1.52
   H2O + keratan sulfate I, degradation product 16 -> keratan sulfate I, degradation product 17 + N-acetylglucosamine  (lysosome)
   Genes: HEXB or HEXD or HEXA Closed in the default model.

19. MAR07396, EC 3.1.6.4, 3.2.1.18, 3.2.1.23, 3.4.16.5
   H2O + keratan sulfate I, degradation product 17 -> galactose + keratan sulfate I, degradation product 18  (lysosome)
   Genes: CTSA and GALNS and GLB1 and NEU1

20. MAR07397, EC 3.1.6.14
   H2O + keratan sulfate I, degradation product 18 -> H+ + keratan sulfate I, degradation product 19 + sulfate  (lysosome)
   Genes: GNS Closed in the default model.

21. MAR07399, EC 3.2.1.52
   H2O + keratan sulfate I, degradation product 19 -> keratan sulfate I, degradation product 20 + N-acetylglucosamine  (lysosome)
   Genes: HEXB or HEXD or HEXA Closed in the default model.

22. MAR07400, EC 3.1.6.4, 3.2.1.18, 3.2.1.23, 3.4.16.5
   H2O + keratan sulfate I, degradation product 20 -> galactose + keratan sulfate I, degradation product 21  (lysosome)
   Genes: CTSA and GALNS and GLB1 and NEU1

23. MAR07401, EC 3.1.6.14
   H2O + keratan sulfate I, degradation product 21 -> H+ + keratan sulfate I, degradation product 22 + sulfate  (lysosome)
   Genes: GNS Closed in the default model.

24. MAR07402, EC 3.2.1.52
   H2O + keratan sulfate I, degradation product 22 -> keratan sulfate I, degradation product 23 + N-acetylglucosamine  (lysosome)
   Genes: HEXB or HEXD or HEXA Closed in the default model.

25. MAR07404, EC 3.1.6.4, 3.2.1.18, 3.2.1.23, 3.4.16.5
   H2O + keratan sulfate I, degradation product 23 -> galactose + keratan sulfate I, degradation product 24  (lysosome)
   Genes: CTSA and GALNS and GLB1 and NEU1

26. MAR07405, EC 3.1.6.14
   H2O + keratan sulfate I, degradation product 24 -> H+ + keratan sulfate I, degradation product 25 + sulfate  (lysosome)
   Genes: GNS Closed in the default model.

27. MAR07406, EC 3.2.1.52
   H2O + keratan sulfate I, degradation product 25 -> keratan sulfate I, degradation product 26 + N-acetylglucosamine  (lysosome)
   Genes: HEXB or HEXD or HEXA Closed in the default model.

28. MAR07408, EC 3.1.6.4, 3.2.1.18, 3.2.1.23, 3.4.16.5
   H2O + keratan sulfate I, degradation product 26 -> galactose + keratan sulfate I, degradation product 27  (lysosome)
   Genes: CTSA and GALNS and GLB1 and NEU1

29. MAR07409, EC 3.1.6.14
   H2O + keratan sulfate I, degradation product 27 -> H+ + keratan sulfate I, degradation product 28 + sulfate  (lysosome)
   Genes: GNS Closed in the default model.

30. MAR07410, EC 3.2.1.52
   H2O + keratan sulfate I, degradation product 28 -> keratan sulfate I, degradation product 29 + N-acetylglucosamine  (lysosome)
   Genes: HEXB or HEXD or HEXA Closed in the default model.

31. MAR07412, EC 3.1.6.4, 3.2.1.18, 3.2.1.23, 3.4.16.5
   H2O + keratan sulfate I, degradation product 29 -> galactose + keratan sulfate I, degradation product 30  (lysosome)
   Genes: CTSA and GALNS and GLB1 and NEU1

32. MAR07413, EC 3.1.6.14
   H2O + keratan sulfate I, degradation product 30 -> H+ + keratan sulfate I, degradation product 31 + sulfate  (lysosome)
   Genes: GNS Closed in the default model.

33. MAR07414, EC 3.2.1.52
   H2O + keratan sulfate I, degradation product 31 -> keratan sulfate I, degradation product 32 + N-acetylglucosamine  (lysosome)
   Genes: HEXB or HEXD or HEXA Closed in the default model.

34. MAR07416, EC 3.1.6.4, 3.2.1.18, 3.2.1.23, 3.4.16.5
   H2O + keratan sulfate I, degradation product 32 -> galactose + keratan sulfate I, degradation product 33  (lysosome)
   Genes: CTSA and GALNS and GLB1 and NEU1

35. MAR07417, EC 3.1.6.14
   H2O + keratan sulfate I, degradation product 33 -> H+ + keratan sulfate I, degradation product 34 + sulfate  (lysosome)
   Genes: GNS Closed in the default model.

36. MAR07419, EC 3.2.1.52
   H2O + keratan sulfate I, degradation product 34 -> keratan sulfate I, degradation product 35 + N-acetylglucosamine  (lysosome)
   Genes: HEXB or HEXD or HEXA Closed in the default model.

37. MAR07420, EC 3.1.6.4, 3.2.1.18, 3.2.1.23, 3.4.16.5
   H2O + keratan sulfate I, degradation product 35 -> galactose + keratan sulfate I, degradation product 36  (lysosome)
   Genes: CTSA and GALNS and GLB1 and NEU1

38. MAR07421, EC 3.1.6.14
   H2O + keratan sulfate I, degradation product 36 -> H+ + keratan sulfate I, degradation product 37 + sulfate  (lysosome)
   Genes: GNS Closed in the default model.

39. MAR07422, EC 3.2.1.52
   H2O + keratan sulfate I, degradation product 37 -> keratan sulfate I, degradation product 38 + N-acetylglucosamine  (lysosome)
   Genes: HEXB or HEXD or HEXA Closed in the default model.

40. MAR07424, EC 3.1.6.4, 3.2.1.18, 3.2.1.23, 3.4.16.5
   H2O + keratan sulfate I, degradation product 38 -> galactose + keratan sulfate I, degradation product 39  (lysosome)
   Genes: CTSA and GALNS and GLB1 and NEU1

41. MAR07425, EC 3.2.1.52
   H2O + keratan sulfate I, degradation product 39 -> keratan sulfate I, degradation product 40 + N-acetylglucosamine  (lysosome)
   Genes: HEXB or HEXD or HEXA

42. MAR07426, EC 3.1.6.4, 3.2.1.18, 3.2.1.23, 3.4.16.5
   H2O + keratan sulfate I, degradation product 40 -> galactose + keratan sulfate I, degradation product 41  (lysosome)
   Genes: CTSA and GALNS and GLB1 and NEU1

43. MAR07427, EC 3.2.1.52
   H2O + keratan sulfate I, degradation product 41 -> (alpha-D-mannosyl)2-beta-D-mannosyl-N-acetylglucosamine + N-acetylglucosamine  (lysosome)
   Genes: HEXB or HEXD or HEXA

44. MAR07423, EC 3.2.1.52
   2 H2O + keratan sulfate I, degradation product 36 -> H+ + keratan sulfate I, degradation product 38 + N-acetylglucosamine + sulfate  (lysosome)
   Genes: HEXB or HEXD or HEXA

45. MAR07418, EC 3.2.1.52
   2 H2O + keratan sulfate I, degradation product 33 -> H+ + keratan sulfate I, degradation product 35 + N-acetylglucosamine + sulfate  (lysosome)
   Genes: HEXB or HEXD or HEXA

46. MAR07415, EC 3.2.1.52
   2 H2O + keratan sulfate I, degradation product 30 -> H+ + keratan sulfate I, degradation product 32 + N-acetylglucosamine + sulfate  (lysosome)
   Genes: HEXB or HEXD or HEXA

47. MAR07411, EC 3.2.1.52
   2 H2O + keratan sulfate I, degradation product 27 -> H+ + keratan sulfate I, degradation product 29 + N-acetylglucosamine + sulfate  (lysosome)
   Genes: HEXB or HEXD or HEXA

48. MAR07407, EC 3.2.1.52
   2 H2O + keratan sulfate I, degradation product 24 -> H+ + keratan sulfate I, degradation product 26 + N-acetylglucosamine + sulfate  (lysosome)
   Genes: HEXB or HEXD or HEXA

49. MAR07403, EC 3.2.1.52
   2 H2O + keratan sulfate I, degradation product 21 -> H+ + keratan sulfate I, degradation product 23 + N-acetylglucosamine + sulfate  (lysosome)
   Genes: HEXB or HEXD or HEXA

50. MAR07398, EC 3.2.1.52
   2 H2O + keratan sulfate I, degradation product 18 -> H+ + keratan sulfate I, degradation product 20 + N-acetylglucosamine + sulfate  (lysosome)
   Genes: HEXB or HEXD or HEXA

51. MAR07395, EC 3.2.1.52
   2 H2O + keratan sulfate I, degradation product 15 -> H+ + keratan sulfate I, degradation product 17 + N-acetylglucosamine + sulfate  (lysosome)
   Genes: HEXB or HEXD or HEXA

52. MAR07391, EC 3.2.1.52
   2 H2O + keratan sulfate I, degradation product 12 -> H+ + keratan sulfate I, degradation product 14 + N-acetylglucosamine + sulfate  (lysosome)
   Genes: HEXB or HEXD or HEXA

53. MAR07387, EC 3.2.1.52
   2 H2O + keratan sulfate I, degradation product 9 -> H+ + keratan sulfate I, degradation product 11 + N-acetylglucosamine + sulfate  (lysosome)
   Genes: HEXB or HEXD or HEXA

54. MAR07382, EC 3.2.1.52
   3 H2O + keratan sulfate I, degradation product 6 -> H+ + keratan sulfate I, degradation product 8 + 2 N-acetylglucosamine + sulfate  (lysosome)
   Genes: HEXB or HEXD or HEXA

55. MAR07455, EC 3.1.6.4, 3.2.1.18, 3.2.1.23, 3.4.16.5
   H2O + keratan sulfate II (core 2-linked) -> keratan sulfate II (core 2-linked), degradation product 1 + N-acetylneuraminate  (lysosome)
   Genes: CTSA and GALNS and GLB1 and NEU1

56. MAR07456, EC 3.1.6.4, 3.2.1.18, 3.2.1.23, 3.4.16.5
   H2O + keratan sulfate II (core 2-linked), degradation product 1 -> H+ + keratan sulfate II (core 2-linked), degradation product 2 + sulfate  (lysosome)
   Genes: CTSA and GALNS and GLB1 and NEU1

57. MAR07457, EC 3.1.6.4, 3.2.1.18, 3.2.1.23, 3.4.16.5
   2 H2O + keratan sulfate II (core 2-linked), degradation product 2 -> 2 galactose + keratan sulfate II (core 2-linked), degradation product 3  (lysosome)
   Genes: CTSA and GALNS and GLB1 and NEU1

58. MAR07458, EC 3.1.6.14
   H2O + keratan sulfate II (core 2-linked), degradation product 3 -> H+ + keratan sulfate II (core 2-linked), degradation product 4 + sulfate  (lysosome)
   Genes: GNS Closed in the default model.

59. MAR07460, EC 3.2.1.52
   H2O + keratan sulfate II (core 2-linked), degradation product 4 -> keratan sulfate II (core 2-linked), degradation product 5 + N-acetylglucosamine  (lysosome)
   Genes: HEXB or HEXD or HEXA Closed in the default model.

60. MAR07461, EC 3.1.6.4, 3.2.1.18, 3.2.1.23, 3.4.16.5
   H2O + keratan sulfate II (core 2-linked), degradation product 5 -> galactose + keratan sulfate II (core 2-linked), degradation product 6  (lysosome)
   Genes: CTSA and GALNS and GLB1 and NEU1

61. MAR07462, EC 3.2.1.52
   2 H2O + keratan sulfate II (core 2-linked), degradation product 6 -> H+ + keratan sulfate II (core 2-linked), degradation product 8 + N-acetylglucosamine + sulfate  (lysosome)
   Genes: HEXB or HEXD or HEXA

62. MAR07465, EC 3.1.6.4, 3.2.1.18, 3.2.1.23, 3.4.16.5
   H2O + keratan sulfate II (core 2-linked), degradation product 8 -> galactose + keratan sulfate II (core 2-linked), degradation product 9  (lysosome)
   Genes: CTSA and GALNS and GLB1 and NEU1

63. MAR07466, EC 3.2.1.52
   H2O + keratan sulfate II (core 2-linked), degradation product 9 -> F1alpha + N-acetylglucosamine  (lysosome)
   Genes: HEXB or HEXD or HEXA

64. MAR07467, EC 3.1.6.4, 3.2.1.18, 3.2.1.23, 3.4.16.5
   F1alpha + H2O -> core 6 + galactose  (lysosome)
   Genes: CTSA and GALNS and GLB1 and NEU1

65. MAR07468
   core 6 + H2O -> N-acetylglucosamine + Tn-antigen  (lysosome)

66. MAR07469, EC 3.2.1.49
   H+ + Tn-antigen + UDP -> [protein]-L-serine + UDP-N-acetyl-D-galactosamine  (lysosome)
   Genes: NAGA

67. N-Acetylgalactosaminidase, Alpha-, EC 3.2.1.49
   H+ + Tn-antigen + UDP -> UDP-N-acetyl-D-galactosamine + Protein-Linked Serine Or Threonine Residue (O-Glycosylation Site)  (lysosome)
   Genes: NAGA
   Evidence: PMID 2174888, 2551294 Closed in the default model.

68. MAR07463, EC 3.1.6.14
   H2O + keratan sulfate II (core 2-linked), degradation product 6 -> H+ + keratan sulfate II (core 2-linked), degradation product 7 + sulfate  (lysosome)
   Genes: GNS Closed in the default model.

69. MAR07464, EC 3.2.1.52
   H2O + keratan sulfate II (core 2-linked), degradation product 7 -> keratan sulfate II (core 2-linked), degradation product 8 + N-acetylglucosamine  (lysosome)
   Genes: HEXB or HEXD or HEXA Closed in the default model.

70. MAR07459, EC 3.2.1.52
   2 H2O + keratan sulfate II (core 2-linked), degradation product 3 -> H+ + keratan sulfate II (core 2-linked), degradation product 5 + N-acetylglucosamine + sulfate  (lysosome)
   Genes: HEXB or HEXD or HEXA

71. MAR07484, EC 3.1.6.4, 3.2.1.18, 3.2.1.23, 3.4.16.5
   H2O + keratan sulfate II (core 4-linked) -> keratan sulfate II (core 4-linked), degradation product 1 + N-acetylneuraminate  (lysosome)
   Genes: CTSA and GALNS and GLB1 and NEU1

72. MAR07485, EC 3.1.6.4, 3.2.1.18, 3.2.1.23, 3.4.16.5
   H2O + keratan sulfate II (core 4-linked), degradation product 1 -> H+ + keratan sulfate II (core 4-linked), degradation product 2 + sulfate  (lysosome)
   Genes: CTSA and GALNS and GLB1 and NEU1

73. MAR07486, EC 3.1.6.4, 3.2.1.18, 3.2.1.23, 3.4.16.5
   2 H2O + keratan sulfate II (core 4-linked), degradation product 2 -> 2 galactose + keratan sulfate II (core 4-linked), degradation product 3  (lysosome)
   Genes: CTSA and GALNS and GLB1 and NEU1

74. MAR07487, EC 3.1.6.14
   H2O + keratan sulfate II (core 4-linked), degradation product 3 -> H+ + keratan sulfate II (core 4-linked), degradation product 4 + sulfate  (lysosome)
   Genes: GNS Closed in the default model.

75. MAR07489, EC 3.2.1.52
   2 H2O + keratan sulfate II (core 4-linked), degradation product 4 -> keratan sulfate II (core 2-linked), degradation product 5 + 2 N-acetylglucosamine  (lysosome)
   Genes: HEXB or HEXD or HEXA Closed in the default model.

76. MAR07488, EC 3.2.1.52
   3 H2O + keratan sulfate II (core 4-linked), degradation product 3 -> H+ + keratan sulfate II (core 2-linked), degradation product 5 + 2 N-acetylglucosamine + sulfate  (lysosome)
   Genes: HEXB or HEXD or HEXA

Genes: FUCA2, FUCA1, AGA, ENGASE, CTSA, GALNS, GLB1, NEU1, GNS, HEXB, HEXD, HEXA, NAGA